A KEGG organism pathway
Organism: Mycobacterium avium subsp. avium (Prokaryotes > Bacteria > Actinomycetota > Mycobacterium)
The steps and any description are KEGG's general ones. This genome's genes are matched to them by orthology.
Only part of this genome's gene assignments is listed here. (part 3 of 7)

Reaction sequence 28
(5) S-(Hercyn-2-yl)-L-cysteine S-oxide <=> Ergothioneine. S-(Hercyn-2-yl)-L-cysteine S-oxide + Reduced acceptor <=> Ergothioneine + Pyruvate + Ammonia + Acceptor (R11023, EC 4.4.1.36). Catalysed by hercynylcysteine S-oxide lyase: egtE (MAA44156_00115).

Reaction sequence 29
(1) Decaprenol phosphate + UDP-N-acetyl-D-glucosamine <=> GlcNAc-pyrophosphoryldecaprenol. UDP-N-acetyl-D-glucosamine + Decaprenol phosphate <=> UMP + GlcNAc-pyrophosphoryldecaprenol (R12075, EC 2.7.8.35). Catalysed by UDP-GlcNAc:undecaprenyl-phosphate/decaprenyl-phosphate GlcNAc-1-phosphate transferase: wecA (MAA44156_02796).
(2) GlcNAc-pyrophosphoryldecaprenol + dTDP-L-rhamnose <=> Rhamnosyl-N-acetyl-glucosaminyl-decaprenyl diphosphate. dTDP-L-rhamnose + GlcNAc-pyrophosphoryldecaprenol <=> dTDP + Rhamnosyl-N-acetyl-glucosaminyl-decaprenyl diphosphate (R12077, EC 2.4.1.289). Catalysed by N-acetylglucosaminyl-diphospho-decaprenol L-rhamnosyltransferase: wbbL (MAA44156_03675).
(3) Rhamnosyl-N-acetyl-glucosaminyl-decaprenyl diphosphate + UDP-alpha-D-galactofuranose <=> Glycolipid 3. UDP-alpha-D-galactofuranose + Rhamnosyl-N-acetyl-glucosaminyl-decaprenyl diphosphate <=> UDP + Glycolipid 3 (R12078, EC 2.4.1.287). Catalysed by rhamnopyranosyl-N-acetylglucosaminyl-diphospho-decaprenol beta-1,3/1,4-galactofuranosyltransferase: glfT1 (MAA44156_00234).
(4) Glycolipid 3 <=> Glycolipid 4. UDP-alpha-D-galactofuranose + Glycolipid 3 <=> UDP + Glycolipid 4 (R12079, EC 2.4.1.287). Catalysed by rhamnopyranosyl-N-acetylglucosaminyl-diphospho-decaprenol beta-1,3/1,4-galactofuranosyltransferase: glfT1.
(5) Glycolipid 4 <=> Glycolipid 5. UDP-alpha-D-galactofuranose + Glycolipid 4 <=> UDP + Glycolipid 5 (R12080, EC 2.4.1.288). Catalysed by galactofuranosylgalactofuranosylrhamnosyl-N-acetylglucosaminyl-diphospho-decaprenol beta-1,5/1,6-galactofuranosyltransferase: glfT2 (MAA44156_00261).

Reaction sequence 30
(1) L-Glutamate <=> 4-Aminobutanoate. L-Glutamate <=> 4-Aminobutanoate + CO2 (R00261, EC 4.1.1.15). Catalysed by glutamate decarboxylase: gadB.
(2) 4-Aminobutanoate <=> Succinate semialdehyde. 4-Aminobutanoate + 2-Oxoglutarate <=> Succinate semialdehyde + L-Glutamate (R01648, EC 2.6.1.19). Catalysed by 4-aminobutyrate aminotransferase / (S)-3-amino-2-methylpropionate transaminase / 5-aminovalerate transaminase: puuE (MAA44156_00989).
(3) Succinate semialdehyde <=> Succinate. Succinate semialdehyde + NAD+ + H2O <=> Succinate + NADH + H+ (R00713, EC 1.2.1.16). Catalysed by succinate-semialdehyde dehydrogenase / glutarate-semialdehyde dehydrogenase: gabD1 (MAA44156_04374). Alternatively: Succinate semialdehyde + NADP+ + H2O <=> Succinate + NADPH + H+ (R00714, EC 1.2.1.16, 1.2.1.79). Catalysed by succinate-semialdehyde dehydrogenase / glutarate-semialdehyde dehydrogenase: gabD1.

Reaction sequence 31 (genes listed for only part of it)
(1) L-Glutamate <=> N-Acetyl-L-glutamate. Acetyl-CoA + L-Glutamate <=> CoA + N-Acetyl-L-glutamate (R00259, EC 2.3.1.1). Catalysed by amino-acid N-acetyltransferase: argA (MAA44156_01961); N-acetylglutamate synthase: MAA44156_04168.
(2) N-Acetyl-L-glutamate <=> N-Acetyl-L-glutamate 5-phosphate. ATP + N-Acetyl-L-glutamate <=> ADP + N-Acetyl-L-glutamate 5-phosphate (R02649, EC 2.7.2.8). Catalysed by acetylglutamate kinase: argB (MAA44156_01335).
(3) N-Acetyl-L-glutamate 5-phosphate <=> N-Acetyl-L-glutamate 5-semialdehyde. N-Acetyl-L-glutamate 5-semialdehyde + Orthophosphate + NADP+ <=> N-Acetyl-L-glutamate 5-phosphate + NADPH + H+ (R03443, EC 1.2.1.38). Catalysed by N-acetyl-gamma-glutamyl-phosphate reductase: argC (MAA44156_01333).
(4) N-Acetyl-L-glutamate 5-semialdehyde <=> N-Acetylornithine. N-Acetylornithine + 2-Oxoglutarate <=> N-Acetyl-L-glutamate 5-semialdehyde + L-Glutamate (R02283, EC 2.6.1.11). Catalysed by acetylornithine/N-succinyldiaminopimelate aminotransferase: argD.
(5) N-Acetylornithine <=> L-Ornithine. Reaction R00669 or R02282.

Reaction sequence 32
(1) IMP <=> N6-(1,2-Dicarboxyethyl)-AMP. GTP + IMP + L-Aspartate <=> GDP + Orthophosphate + N6-(1,2-Dicarboxyethyl)-AMP (R01135, EC 6.3.4.4). Catalysed by adenylosuccinate synthase: purA (MAA44156_04219).
(2) N6-(1,2-Dicarboxyethyl)-AMP <=> AMP. N6-(1,2-Dicarboxyethyl)-AMP <=> Fumarate + AMP (R01083, EC 4.3.2.2). Catalysed by adenylosuccinate lyase: purB_2.
(3) AMP <=> ADP. ATP + AMP <=> 2 ADP (R00127, EC 2.7.4.3). Catalysed by adenylate kinase: adk (MAA44156_03875).
(4) ADP <=> ATP. ATP + NDP <=> ADP + Nucleoside triphosphate (R00331, EC 2.7.4.6). Catalysed by nucleoside-diphosphate kinase: ndkA.

Reaction sequence 33
(1) alpha-D-Glucose <=> alpha-D-Glucose 6-phosphate. Reaction R01786 (glkA), as in step 1 of reaction sequence 7. Alternatively: Reaction R02189 (ppgK), as in step 1 of reaction sequence 7.
(2) alpha-D-Glucose 6-phosphate <=> D-Glucose 1-phosphate. D-Glucose 1-phosphate <=> alpha-D-Glucose 6-phosphate (R00959, EC 5.4.2.2). Catalysed by phosphoglucomutase: pgm (MAA44156_00730).
(3) D-Glucose 1-phosphate <=> UDP-glucose. UTP + D-Glucose 1-phosphate <=> Diphosphate + UDP-glucose (R00289, EC 2.7.7.9). Catalysed by UTP--glucose-1-phosphate uridylyltransferase: gtaB (MAA44156_03172).

Reaction sequence 34
(1) Glycine + Lipoylprotein <=> [Protein]-S8-aminomethyldihydrolipoyllysine + CO2 (R03425, EC 1.4.4.2). Catalysed by glycine cleavage system P protein (glycine dehydrogenase): gcvP (MAA44156_01529).
(2) [Protein]-S8-aminomethyldihydrolipoyllysine + Tetrahydrofolate <=> Dihydrolipoylprotein + 5,10-Methylenetetrahydrofolate + Ammonia (R04125, EC 2.1.2.10). Catalysed by glycine cleavage system T protein (aminomethyltransferase): gcvT (MAA44156_02174).
(3) Dihydrolipoylprotein <=> Lipoylprotein. Dihydrolipoylprotein + NAD+ <=> Lipoylprotein + NADH + H+ (R03815, EC 1.8.1.4). Catalysed by dihydrolipoyl dehydrogenase: lpdC.
(4) From the substrate of step 2: Glycine + Tetrahydrofolate <=> Ammonia + 5,10-Methylenetetrahydrofolate. Glycine + Tetrahydrofolate + NAD+ <=> 5,10-Methylenetetrahydrofolate + Ammonia + CO2 + NADH + H+ (R01221, EC 1.4.1.27). Catalysed by glycine cleavage system P protein (glycine dehydrogenase): gcvP; dihydrolipoyl dehydrogenase: lpdC; glycine cleavage system T protein (aminomethyltransferase): gcvT; glycine cleavage system H protein: gcvH (MAA44156_01523).

Reaction sequence 35
(1) 3-Methyl-2-oxobutanoic acid + Acetyl-CoA <=> alpha-Isopropylmalate. alpha-Isopropylmalate + CoA <=> Acetyl-CoA + 3-Methyl-2-oxobutanoic acid + H2O (R01213, EC 2.3.3.13). Catalysed by 2-isopropylmalate synthase: leuA (MAA44156_00126).
(2) alpha-Isopropylmalate => (2R,3S)-3-Isopropylmalate. alpha-Isopropylmalate <=> 2-Isopropylmaleate + H2O (R03968, EC 4.2.1.33). Catalysed by 3-isopropylmalate/(R)-2-methylmalate dehydratase large subunit: leuC (MAA44156_00863), dmdA (MAA44156_02572); 3-isopropylmalate/(R)-2-methylmalate dehydratase small subunit: leuD (MAA44156_00864), dmdB (MAA44156_02573). Then: (2R,3S)-3-Isopropylmalate <=> 2-Isopropylmaleate + H2O (R04001, EC 4.2.1.33). Catalysed by 3-isopropylmalate/(R)-2-methylmalate dehydratase large subunit: leuC, dmdA; 3-isopropylmalate/(R)-2-methylmalate dehydratase small subunit: leuD, dmdB.
(3) (2R,3S)-3-Isopropylmalate <=> 4-Methyl-2-oxopentanoate. (2R,3S)-3-Isopropylmalate + NAD+ <=> (2S)-2-Isopropyl-3-oxosuccinate + NADH + H+ (R04426, EC 1.1.1.85). Catalysed by 3-isopropylmalate dehydrogenase: leuB (MAA44156_00855). Then: 4-Methyl-2-oxopentanoate + CO2 <=> (2S)-2-Isopropyl-3-oxosuccinate (R01652). Non-enzymatic.

Reaction sequence 36
(1) D-Glucose 1-phosphate <=> dTDP-glucose. dTTP + D-Glucose 1-phosphate <=> Diphosphate + dTDP-glucose (R02328, EC 2.7.7.24). Catalysed by glucose-1-phosphate thymidylyltransferase: rmlA (MAA44156_04260).
(2) dTDP-glucose <=> dTDP-4-oxo-6-deoxy-D-glucose. dTDP-glucose <=> dTDP-4-oxo-6-deoxy-D-glucose + H2O (R06513, EC 4.2.1.46). Catalysed by dTDP-glucose 4,6-dehydratase: strE (MAA44156_03526), rmlB (MAA44156_03848).
(3) dTDP-4-oxo-6-deoxy-D-glucose <=> dTDP-4-dehydro-beta-L-rhamnose (R06514, EC 5.1.3.13). Catalysed by dTDP-4-dehydrorhamnose 3,5-epimerase: rfbC (MAA44156_03127), rmlC (MAA44156_03849).
(4) dTDP-4-dehydro-beta-L-rhamnose <=> dTDP-L-rhamnose. dTDP-L-rhamnose + NADP+ <=> dTDP-4-dehydro-beta-L-rhamnose + NADPH + H+ (R02777, EC 1.1.1.133). Catalysed by dTDP-4-dehydrorhamnose reductase: rmlD (MAA44156_03676).

Reaction sequence 37
(1) Octanoyl-[acp] <=> [Lipoyl-carrier protein E2]-N6-octanoyl-L-lysine. Octanoyl-[acp] + Lipoyl-carrier protein E2 <=> [Lipoyl-carrier protein E2]-N6-octanoyl-L-lysine + Acyl-carrier protein (R12427, EC 2.3.1.181). Catalysed by lipoyl(octanoyl) transferase: lipB (MAA44156_02181).
(2) [Lipoyl-carrier protein E2]-N6-octanoyl-L-lysine <=> Enzyme N6-(dihydrolipoyl)lysine. [Lipoyl-carrier protein E2]-N6-octanoyl-L-lysine + [Fe-S] cluster scaffold protein carrying a [4Fe-4S]2+ cluster + 2 S-Adenosyl-L-methionine + 2 Reduced [2Fe-2S] ferredoxin + 8 H+ <=> Enzyme N6-(dihydrolipoyl)lysine + [Fe-S] cluster scaffold protein + 2 Hydrogen sulfide + 4 Fe2+ + 2 L-Methionine + 2 5'-Deoxyadenosine + 2 Oxidized [2Fe-2S] ferredoxin (R12423, EC 2.8.1.8). Catalysed by lipoyl synthase: lipA (MAA44156_02182).
(3) From the substrate of step 1: Octanoyl-[acp] <=> [Glycine cleavage system H]-N6-octanoyl-L-lysine. Octanoyl-[acp] + Glycine cleavage system H <=> [Glycine cleavage system H]-N6-octanoyl-L-lysine + Acyl-carrier protein (R12428, EC 2.3.1.181). Catalysed by lipoyl(octanoyl) transferase: lipB.
(4) [Glycine cleavage system H]-N6-octanoyl-L-lysine <=> Dihydrolipoylprotein. [Glycine cleavage system H]-N6-octanoyl-L-lysine + [Fe-S] cluster scaffold protein carrying a [4Fe-4S]2+ cluster + 2 S-Adenosyl-L-methionine + 2 Reduced [2Fe-2S] ferredoxin + 8 H+ <=> Dihydrolipoylprotein + [Fe-S] cluster scaffold protein + 2 Hydrogen sulfide + 4 Fe2+ + 2 L-Methionine + 2 5'-Deoxyadenosine + 2 Oxidized [2Fe-2S] ferredoxin (R12424, EC 2.8.1.8). Catalysed by lipoyl synthase: lipA.

Reaction sequence 38
(1) L-Ornithine <=> L-Glutamate 5-semialdehyde. L-Ornithine + 2-Oxoglutarate <=> L-Glutamate 5-semialdehyde + L-Glutamate (R00667, EC 2.6.1.13). Catalysed by ornithine--oxo-acid transaminase: rocD (MAA44156_02321).
(2) L-Glutamate 5-semialdehyde <=> (S)-1-Pyrroline-5-carboxylate. L-Glutamate 5-semialdehyde <=> (S)-1-Pyrroline-5-carboxylate + H2O (R03314). Non-enzymatic.
(3) (S)-1-Pyrroline-5-carboxylate <=> L-Proline. L-Proline + NAD+ <=> (S)-1-Pyrroline-5-carboxylate + NADH + H+ (R01248, EC 1.5.1.2). Catalysed by pyrroline-5-carboxylate reductase: proC (MAA44156_04094). Alternatively: L-Proline + NADP+ <=> (S)-1-Pyrroline-5-carboxylate + NADPH + H+ (R01251, EC 1.5.1.2). Catalysed by pyrroline-5-carboxylate reductase: proC.
(4) L-Proline <=> (S)-1-Pyrroline-5-carboxylate. L-Proline + Quinone <=> (S)-1-Pyrroline-5-carboxylate + Hydroquinone (R01253, EC 1.5.5.2). Catalysed by proline dehydrogenase: fadM (MAA44156_02934).

Reaction sequence 39 (genes listed for only part of it)
(1) Very-long-chain acyl-CoA <=> Very-long-chain alpha-carboxyacyl-CoA. ATP + Very-long-chain acyl-CoA + HCO3- <=> ADP + Orthophosphate + Very-long-chain alpha-carboxyacyl-CoA (R13256, EC 6.4.1.-). Catalysed by acetyl-CoA/propionyl-CoA/long-chain acyl-CoA carboxylase, biotin carboxylase, biotin carboxyl carrier protein: accA1_3; propionyl-CoA/long-chain acyl-CoA carboxylase carboxyl transferase subunit: accD5_4 (MAA44156_03696).
(2) New starting compound: Meromycolic acid <=> Meromycoloyl-[acp Pks13]. Reaction R13274.
(3) Meromycoloyl-[acp Pks13] + Very-long-chain alpha-carboxyacyl-CoA + alpha,alpha-Trehalose <=> Trehalose mycolic-beta-ketoester. Meromycoloyl-[acp] + Very-long-chain alpha-carboxyacyl-CoA + alpha,alpha-Trehalose <=> Trehalose mycolic-beta-ketoester + CoA + CO2 + Acyl-carrier protein (R13275). Catalysed by polyketide synthase 13: ppsA (MAA44156_00253).
(4) Trehalose mycolic-beta-ketoester <=> Trehalose monomycolate. Reaction R13276.
(5) Trehalose monomycolate <=> Trehalose dimycolate. 2 Trehalose monomycolate <=> alpha,alpha-Trehalose + Trehalose dimycolate (R13277, EC 2.3.1.122). Catalysed by diacylglycerol O-acyltransferase / trehalose O-mycolyltransferase / mycolyltransferase Ag85: fbpA (MAA44156_00257), fbpC (MAA44156_04536).
(6) From the product of step 4: Trehalose monomycolate <=> mAGP. Trehalose monomycolate + AGP <=> alpha,alpha-Trehalose + mAGP (R13278, EC 2.3.1.-). Catalysed by diacylglycerol O-acyltransferase / trehalose O-mycolyltransferase / mycolyltransferase Ag85: fbpA, fbpC.
(7) From the product of step 4: Trehalose monomycolate + D-Glucose <=> Glucose monomycolate. Trehalose monomycolate + D-Glucose <=> alpha,alpha-Trehalose + Glucose monomycolate (R13280, EC 2.3.1.-). Catalysed by diacylglycerol O-acyltransferase / trehalose O-mycolyltransferase / mycolyltransferase Ag85: fbpA, fbpC.

Reaction sequence 40
(1) 3-Phospho-D-glycerate <=> 3-Phosphonooxypyruvate. 3-Phospho-D-glycerate + NAD+ <=> 3-Phosphonooxypyruvate + NADH + H+ (R01513, EC 1.1.1.95). Catalysed by D-3-phosphoglycerate dehydrogenase / 2-oxoglutarate reductase: serA_1 (MAA44156_00854), serA_2 (MAA44156_02439), yoaD (MAA44156_03881).
(2) 3-Phosphonooxypyruvate <=> O-Phospho-L-serine. O-Phospho-L-serine + 2-Oxoglutarate <=> 3-Phosphonooxypyruvate + L-Glutamate (R04173, EC 2.6.1.52). Catalysed by phosphoserine aminotransferase: serC (MAA44156_03259).
(3) O-Phospho-L-serine <=> L-Serine. O-Phospho-L-serine + H2O <=> L-Serine + Orthophosphate (R00582, EC 3.1.3.3). Catalysed by phosphoserine phosphatase: serB_1 (MAA44156_00793).

Reaction sequence 41
(1) L-Glutamate <=> L-Glutamyl 5-phosphate. ATP + L-Glutamate <=> ADP + L-Glutamyl 5-phosphate (R00239, EC 2.7.2.11). Catalysed by glutamate 5-kinase: proB (MAA44156_02580).
(2) L-Glutamyl 5-phosphate <=> L-Glutamate 5-semialdehyde. L-Glutamate 5-semialdehyde + Orthophosphate + NADP+ <=> L-Glutamyl 5-phosphate + NADPH + H+ (R03313, EC 1.2.1.41). Catalysed by glutamate-5-semialdehyde dehydrogenase: proA (MAA44156_02565).
(3) L-Glutamate 5-semialdehyde <=> (S)-1-Pyrroline-5-carboxylate. L-Glutamate 5-semialdehyde <=> (S)-1-Pyrroline-5-carboxylate + H2O (R03314). Non-enzymatic.
(4) (S)-1-Pyrroline-5-carboxylate <=> L-Proline. Reaction R01251 (proC), as in step 3 of reaction sequence 38.

Reaction sequence 42 (genes listed for only part of it)
(1) Pantothenate <=> D-4'-Phosphopantothenate. ATP + Pantothenate <=> ADP + D-4'-Phosphopantothenate (R03018, EC 2.7.1.33). Catalysed by type I pantothenate kinase: coaA (MAA44156_03049); type III pantothenate kinase: coaX (MAA44156_00471).
(2) D-4'-Phosphopantothenate <=> (R)-4'-Phosphopantothenoyl-L-cysteine. Reaction R04230 or R04231.
(3) (R)-4'-Phosphopantothenoyl-L-cysteine <=> Pantetheine 4'-phosphate. Reaction R03269.
(4) Pantetheine 4'-phosphate <=> Dephospho-CoA. ATP + Pantetheine 4'-phosphate <=> Diphosphate + Dephospho-CoA (R03035, EC 2.7.7.3). Catalysed by pantetheine-phosphate adenylyltransferase: coaD (MAA44156_00889).
(5) Dephospho-CoA <=> CoA. ATP + Dephospho-CoA <=> ADP + CoA (R00130, EC 2.7.1.24). Catalysed by dephospho-CoA kinase: coaE (MAA44156_01299).

Reaction sequence 43
(1) Nitrate <=> Nitrite. Nitrite + Acceptor + H2O <=> Nitrate + Reduced acceptor (R00798, EC 1.7.99.-). Catalysed by nitrate reductase / nitrite oxidoreductase, alpha subunit: narG (MAA44156_02964); nitrate reductase / nitrite oxidoreductase, beta subunit: narY (MAA44156_02963); nitrate reductase gamma subunit: narX_1 (MAA44156_02961). Alternatively: Nitrate + Hydroquinone <=> Nitrite + Quinone + H2O (R09497, EC 1.7.5.1). Catalysed by nitrate reductase / nitrite oxidoreductase, alpha subunit: narG; nitrate reductase / nitrite oxidoreductase, beta subunit: narY; nitrate reductase gamma subunit: narX_1.
(2) Nitrite <=> Ammonia. Ammonia + 3 NAD+ + 2 H2O <=> Nitrite + 3 NADH + 3 H+ (R00787, EC 1.7.1.15). Catalysed by nitrite reductase (NADH) large subunit: nasD_2 (MAA44156_04342); nitrite reductase (NADH) small subunit: nirD (MAA44156_04341).

Reaction sequence 44
(1) Pyruvate + Thiamin diphosphate => 2-(alpha-Hydroxyethyl)thiamine diphosphate. Pyruvate + Thiamin diphosphate <=> 2-(alpha-Hydroxyethyl)thiamine diphosphate + CO2 (R00014, EC 1.2.4.1, 2.2.1.6). Catalysed by pyruvate dehydrogenase E1 component: aceE (MAA44156_02218); acetolactate synthase I/III small subunit: ilvH.
(2) 2-(alpha-Hydroxyethyl)thiamine diphosphate + Enzyme N6-(lipoyl)lysine <=> [Dihydrolipoyllysine-residue acetyltransferase] S-acetyldihydrolipoyllysine + Thiamin diphosphate (R03270, EC 1.2.4.1). Catalysed by pyruvate dehydrogenase E1 component: aceE.
(3) [Dihydrolipoyllysine-residue acetyltransferase] S-acetyldihydrolipoyllysine => Acetyl-CoA + Enzyme N6-(dihydrolipoyl)lysine. Acetyl-CoA + Enzyme N6-(dihydrolipoyl)lysine <=> CoA + [Dihydrolipoyllysine-residue acetyltransferase] S-acetyldihydrolipoyllysine (R02569, EC 2.3.1.12). Catalysed by pyruvate dehydrogenase E2 component (dihydrolipoyllysine-residue acetyltransferase): aceF (MAA44156_02179).
* Alternative to steps 1-3: Pyruvate <=> Acetyl-CoA. Pyruvate + CoA + NAD+ <=> Acetyl-CoA + CO2 + NADH + H+ (R00209, EC 1.2.1.104). Catalysed by pyruvate dehydrogenase E1 component: aceE; dihydrolipoyl dehydrogenase: lpdC; pyruvate dehydrogenase E2 component (dihydrolipoyllysine-residue acetyltransferase): aceF. Alternatively: 2 Reduced ferredoxin + Acetyl-CoA + CO2 + 2 H+ <=> 2 Oxidized ferredoxin + Pyruvate + CoA (R01196, EC 1.2.7.11). Catalysed by 2-oxoglutarate/2-oxoacid ferredoxin oxidoreductase subunit alpha: korA; 2-oxoglutarate/2-oxoacid ferredoxin oxidoreductase subunit beta: korB.
(4) Enzyme N6-(dihydrolipoyl)lysine <=> Enzyme N6-(lipoyl)lysine. Reaction R07618 (lpdC), as in step 3 of reaction sequence 16.

Reaction sequence 45
(1) Carbamoyl phosphate + L-Ornithine <=> L-Citrulline. Carbamoyl phosphate + L-Ornithine <=> Orthophosphate + L-Citrulline (R01398, EC 2.1.3.3). Catalysed by ornithine carbamoyltransferase: argF (MAA44156_01337).
(2) L-Citrulline + L-Aspartate <=> N-(L-Arginino)succinate. ATP + L-Citrulline + L-Aspartate <=> AMP + Diphosphate + N-(L-Arginino)succinate (R01954, EC 6.3.4.5). Catalysed by argininosuccinate synthase: argG (MAA44156_01339).
(3) N-(L-Arginino)succinate <=> L-Arginine + Fumarate. N-(L-Arginino)succinate <=> Fumarate + L-Arginine (R01086, EC 4.3.2.1). Catalysed by argininosuccinate lyase: argH (MAA44156_01340).

Reaction sequence 46 (genes listed for only part of it)
(1) D-Glucose 1-phosphate <=> UDP-glucose. Reaction R00289 (gtaB), as in step 3 of reaction sequence 33.
(2) UDP-glucose <=> Amylose. Reaction R00292.
(3) From the substrate of step 1: D-Glucose 1-phosphate <=> ADP-glucose. ATP + D-Glucose 1-phosphate <=> Diphosphate + ADP-glucose (R00948, EC 2.7.7.27). Catalysed by glucose-1-phosphate adenylyltransferase: glgC_1 (MAA44156_02906).
(4) ADP-glucose <=> Amylose. Reaction R02421.
(5) Amylose <=> Starch (R02110, EC 2.4.1.18). Catalysed by 1,4-alpha-glucan branching enzyme: glgB (MAA44156_02770).

Reaction sequence 47
(1) D-Fructose 6-phosphate <=> D-Mannose 6-phosphate. D-Mannose 6-phosphate <=> D-Fructose 6-phosphate (R00772, EC 5.3.1.8). Catalysed by mannose-6-phosphate isomerase: manA (MAA44156_03664).
(2) D-Mannose 6-phosphate <=> D-Mannose 1-phosphate (R01818, EC 5.4.2.8). Catalysed by phosphomannomutase: algC (MAA44156_03666).
(3) D-Mannose 1-phosphate <=> GDP-mannose. GTP + D-Mannose 1-phosphate <=> Diphosphate + GDP-mannose (R00885, EC 2.7.7.13). Catalysed by mannose-1-phosphate guanylyltransferase: glgC_2 (MAA44156_03674).

Reaction sequence 48
(1) L-Serine <=> O-Acetyl-L-serine. L-Serine + Acetyl-CoA <=> O-Acetyl-L-serine + CoA (R00586, EC 2.3.1.30). Catalysed by serine O-acetyltransferase: cysE (MAA44156_02351).
(2) O-Acetyl-L-serine + Hydrogen sulfide <=> L-Cysteine. O-Acetyl-L-serine + Hydrogen sulfide <=> L-Cysteine + Acetate (R00897, EC 2.5.1.47). Catalysed by cysteine synthase: cysK (MAA44156_00075), cysK1 (MAA44156_02350).

Reaction sequence 49
(1) L-Serine + L-Homocysteine <=> L-Cystathionine. L-Serine + L-Homocysteine <=> L-Cystathionine + H2O (R01290, EC 4.2.1.22). Catalysed by cystathionine beta-synthase: cbs (MAA44156_03062).
(2) L-Cystathionine <=> L-Cysteine. L-Cystathionine + H2O <=> L-Cysteine + Ammonia + 2-Oxobutanoate (R01001, EC 4.4.1.1). Catalysed by cystathionine gamma-lyase: mccB (MAA44156_00834).

Reaction sequence 50 (genes listed for only part of it)
(1) D-Galactose <=> alpha-D-Galactose. Reaction R10619.
(2) alpha-D-Galactose <=> alpha-D-Galactose 1-phosphate. ATP + alpha-D-Galactose <=> ADP + alpha-D-Galactose 1-phosphate (R01092, EC 2.7.1.6). Catalysed by galactokinase: galK_2 (MAA44156_04006).
(3) alpha-D-Galactose 1-phosphate + UDP-glucose <=> UDP-alpha-D-galactose + D-Glucose 1-phosphate. UDP-glucose + alpha-D-Galactose 1-phosphate <=> D-Glucose 1-phosphate + UDP-alpha-D-galactose (R00955, EC 2.7.7.12). Catalysed by UDPglucose--hexose-1-phosphate uridylyltransferase: galT (MAA44156_04007).
(4) UDP-alpha-D-galactose <=> UDP-glucose. Reaction R00291.

Reaction sequence 51
(1) Acetyl-CoA <=> Acetyl phosphate. Acetyl-CoA + Orthophosphate <=> CoA + Acetyl phosphate (R00230, EC 2.3.1.8). Catalysed by phosphate acetyltransferase: pta (MAA44156_04202).
(2) Acetyl phosphate <=> Acetate. ATP + Acetate <=> ADP + Acetyl phosphate (R00315, EC 2.7.2.1). Catalysed by acetate kinase: ackA (MAA44156_04201).

Reaction sequence 52
(1) GDP-mannose <=> GDP-4-dehydro-6-deoxy-D-mannose. GDP-mannose <=> GDP-4-dehydro-6-deoxy-D-mannose + H2O (R00888, EC 4.2.1.47). Catalysed by GDPmannose 4,6-dehydratase: gmd (MAA44156_01197).
(2) GDP-4-dehydro-6-deoxy-D-mannose <=> GDP-L-fucose. GDP-L-fucose + NADP+ <=> GDP-4-dehydro-6-deoxy-D-mannose + NADPH + H+ (R05692, EC 1.1.1.271). Catalysed by GDP-L-fucose synthase: fcl (MAA44156_01198).

Reaction sequence 53 (genes listed for only part of it)
(1) Acetyl-CoA <=> Pyruvate. Reaction R01196 (korA, korB), as in the alternative to steps 1-3 of reaction sequence 44.
(2) Pyruvate <=> Phosphoenolpyruvate. ATP + Pyruvate + Orthophosphate <=> AMP + Phosphoenolpyruvate + Diphosphate (R00206, EC 2.7.9.1). Catalysed by pyruvate, orthophosphate dikinase: ppdK (MAA44156_03008).
(3) Phosphoenolpyruvate <=> Oxaloacetate. Orthophosphate + Oxaloacetate <=> H2O + Phosphoenolpyruvate + CO2 (R00345, EC 4.1.1.31). Catalysed by phosphoenolpyruvate carboxylase: ppc (MAA44156_01122).
* Alternative to steps 2-3: Pyruvate <=> Oxaloacetate. ATP + Pyruvate + HCO3- <=> ADP + Orthophosphate + Oxaloacetate (R00344, EC 6.4.1.1). Catalysed by pyruvate carboxylase: cfiB (MAA44156_00176).
(4) Oxaloacetate <=> (S)-Malate. Reaction R00342 (mdh), as in step 8 of reaction sequence 14.
(5) (S)-Malate <=> Fumarate. Reaction R01082 (fumC), as in step 7 of reaction sequence 14.
(6) Fumarate <=> Succinate. Reaction R02164 (sdhA_2, sdhA_3, sdhB, frdB), as in step 6 of reaction sequence 14.
(7) Succinate <=> Succinyl-CoA. Reaction R00405 (sucD, sucC), as in step 4 of reaction sequence 16.
(8) Succinyl-CoA <=> 2-Oxoglutarate. Reaction R01197 (korA, korB), as in the alternative to steps 1-2 of reaction sequence 16.
(9) 2-Oxoglutarate <=> Isocitrate. Reaction R00267 (icd_1, icd_2), as in step 3 of reaction sequence 15.
(10) Isocitrate <=> cis-Aconitate. Reaction R01900 (acnA), as in step 2 of reaction sequence 15.
(11) cis-Aconitate <=> Citrate. Reaction R01325 (acnA), as in step 2 of reaction sequence 15.
(12) Citrate <=> (3S)-Citryl-CoA. Reaction R01322.
(13) (3S)-Citryl-CoA <=> Oxaloacetate + Acetyl-CoA. Reaction R00354.

Reaction sequence 54 (genes listed for only part of it)
(1) GTP <=> Formamidopyrimidine nucleoside triphosphate. GTP + H2O <=> Formamidopyrimidine nucleoside triphosphate (R00428, EC 3.5.4.16). Catalysed by GTP cyclohydrolase IA: folE (MAA44156_00462).
(2) Formamidopyrimidine nucleoside triphosphate <=> 2,5-Diaminopyrimidine nucleoside triphosphate. Formamidopyrimidine nucleoside triphosphate + H2O <=> 2,5-Diaminopyrimidine nucleoside triphosphate + Formate (R05046, EC 3.5.4.16). Catalysed by GTP cyclohydrolase IA: folE.
(3) 2,5-Diaminopyrimidine nucleoside triphosphate <=> 2,5-Diamino-6-(5'-triphosphoryl-3',4'-trihydroxy-2'-oxopentyl)-amino-4-oxopyrimidine (R05048, EC 3.5.4.16). Catalysed by GTP cyclohydrolase IA: folE.
(4) 2,5-Diamino-6-(5'-triphosphoryl-3',4'-trihydroxy-2'-oxopentyl)-amino-4-oxopyrimidine <=> 7,8-Dihydroneopterin 3'-triphosphate. 7,8-Dihydroneopterin 3'-triphosphate + H2O <=> 2,5-Diamino-6-(5'-triphosphoryl-3',4'-trihydroxy-2'-oxopentyl)-amino-4-oxopyrimidine (R04639, EC 3.5.4.16). Catalysed by GTP cyclohydrolase IA: folE.
(5) 7,8-Dihydroneopterin 3'-triphosphate <=> Dihydroneopterin phosphate. Reaction R04638.
(6) Dihydroneopterin phosphate <=> 7,8-Dihydroneopterin. Reaction R04621.
(7) 7,8-Dihydroneopterin <=> 6-(Hydroxymethyl)-7,8-dihydropterin. 7,8-Dihydroneopterin <=> Glycolaldehyde + 6-(Hydroxymethyl)-7,8-dihydropterin (R03504, EC 4.1.2.25). Catalysed by 7,8-dihydroneopterin aldolase/epimerase/oxygenase: folB (MAA44156_00464).
(8) 6-(Hydroxymethyl)-7,8-dihydropterin <=> 6-Hydroxymethyl-7,8-dihydropterin diphosphate. ATP + 6-(Hydroxymethyl)-7,8-dihydropterin <=> AMP + 6-Hydroxymethyl-7,8-dihydropterin diphosphate (R03503, EC 2.7.6.3). Catalysed by 2-amino-4-hydroxy-6-hydroxymethyldihydropteridine diphosphokinase: folK (MAA44156_00465).
(9) From the product of step 7: 6-(Hydroxymethyl)-7,8-dihydropterin <=> Dihydropteroate. 6-(Hydroxymethyl)-7,8-dihydropterin + 4-Aminobenzoate <=> Dihydropteroate + H2O (R03066, EC 2.5.1.15). Catalysed by dihydropteroate synthase: folP1 (MAA44156_00463).
(10) From the product of step 8: 6-Hydroxymethyl-7,8-dihydropterin diphosphate <=> Dihydropteroate. 6-Hydroxymethyl-7,8-dihydropterin diphosphate + 4-Aminobenzoate <=> Diphosphate + Dihydropteroate (R03067, EC 2.5.1.15). Catalysed by dihydropteroate synthase: folP1.
(11) Dihydropteroate <=> Dihydrofolate. ATP + Dihydropteroate + L-Glutamate <=> ADP + Orthophosphate + Dihydrofolate (R02237, EC 6.3.2.12, 6.3.2.17). Catalysed by dihydrofolate synthase / folylpolyglutamate synthase: fgs (MAA44156_02587).
(12) Dihydrofolate <=> Tetrahydrofolate. Tetrahydrofolate + NAD+ <=> Dihydrofolate + NADH + H+ (R00936, EC 1.5.1.3). Catalysed by dihydrofolate reductase: folA (MAA44156_01971). Alternatively: Tetrahydrofolate + NADP+ <=> Dihydrofolate + NADPH + H+ (R00939, EC 1.5.1.3). Catalysed by dihydrofolate reductase: folA.

Reaction sequence 55 (genes listed for only part of it)
(1) Uroporphyrinogen III <=> Precorrin 2. Reaction R03194 (cysG, nasF), as in step 6 of reaction sequence 13.
(2) Precorrin 2 <=> Precorrin 3A. S-Adenosyl-L-methionine + Precorrin 2 <=> S-Adenosyl-L-homocysteine + Precorrin 3A + H+ (R03948, EC 2.1.1.130). Catalysed by precorrin-2 C20-methyltransferase / precorrin-3B C17-methyltransferase: cobI (MAA44156_01801).
(3) Precorrin 3A <=> Precorrin 3B. Reaction R05217.
(4) Precorrin 3B <=> Precorrin 4. S-Adenosyl-L-methionine + Precorrin 3B <=> S-Adenosyl-L-homocysteine + Precorrin 4 (R05180, EC 2.1.1.131). Catalysed by precorrin-2 C20-methyltransferase / precorrin-3B C17-methyltransferase: cobI.
(5) Precorrin 4 <=> Precorrin 5. S-Adenosyl-L-methionine + Precorrin 4 <=> S-Adenosyl-L-homocysteine + Precorrin 5 (R05181, EC 2.1.1.133). Catalysed by precorrin-4/cobalt-precorrin-4 C11-methyltransferase: cobM (MAA44156_01805).
(6) Precorrin 5 <=> Precorrin 6X. Precorrin 6X + Acetate + S-Adenosyl-L-homocysteine <=> Precorrin 5 + S-Adenosyl-L-methionine + H2O (R05219, EC 2.1.1.152). Catalysed by precorrin-6A synthase: MAA44156_03208.
(7) Precorrin 6X <=> Precorrin 6Y. Precorrin 6Y + NADP+ <=> Precorrin 6X + NADPH + H+ (R05150, EC 1.3.1.54). Catalysed by precorrin-6A/cobalt-precorrin-6A reductase: cobK (MAA44156_01804).
(8) Precorrin 6Y <=> Precorrin 8X. 2 S-Adenosyl-L-methionine + Precorrin 6Y <=> 2 S-Adenosyl-L-homocysteine + Precorrin 8X + CO2 (R05149, EC 2.1.1.132). Catalysed by precorrin-6B C5,15-methyltransferase / cobalt-precorrin-6B C5,C15-methyltransferase: cobL (MAA44156_01806).
(9) Precorrin 8X <=> Hydrogenobyrinate (R05177, EC 5.4.99.61). Catalysed by precorrin-8X/cobalt-precorrin-8 methylmutase: cobH (MAA44156_01800).
(10) Hydrogenobyrinate <=> Hydrogenobyrinate a,c diamide. Hydrogenobyrinate + 2 L-Glutamine + 2 ATP + 2 H2O <=> Hydrogenobyrinate a,c diamide + 2 Orthophosphate + 2 L-Glutamate + 2 ADP (R05224, EC 6.3.5.9). Catalysed by cobyrinic acid a,c-diamide synthase: cobB_2 (MAA44156_02021).
(11) Hydrogenobyrinate a,c diamide <=> Cob(II)yrinate a,c diamide. Hydrogenobyrinate a,c diamide + Cobalt ion + ATP + H2O <=> Cob(II)yrinate a,c diamide + Orthophosphate + ADP + H+ (R05227, EC 6.6.1.2). Catalysed by cobaltochelatase CobN: cobN (MAA44156_01794).

Reaction sequence 56 (genes listed for only part of it)
(1) L-Leucine <=> 4-Methyl-2-oxopentanoate. L-Leucine + 2-Oxoglutarate <=> 4-Methyl-2-oxopentanoate + L-Glutamate (R01090, EC 2.6.1.42). Catalysed by branched-chain amino acid aminotransferase: ilvE.
(2) 4-Methyl-2-oxopentanoate + Enzyme N6-(lipoyl)lysine => [Dihydrolipoyllysine-residue (2-methylpropanoyl)transferase] S-(3-methylbutanoyl)dihydrolipoyllysine. 4-Methyl-2-oxopentanoate + Thiamin diphosphate <=> 3-Methyl-1-hydroxybutyl-ThPP + CO2 (R07601, EC 1.2.4.4). Catalysed by 2-oxoisovalerate dehydrogenase E1 component subunit alpha: bkdA (MAA44156_02630); 2-oxoisovalerate dehydrogenase E1 component subunit beta: bkdB (MAA44156_02629). Then: 3-Methyl-1-hydroxybutyl-ThPP + Enzyme N6-(lipoyl)lysine <=> [Dihydrolipoyllysine-residue (2-methylpropanoyl)transferase] S-(3-methylbutanoyl)dihydrolipoyllysine + Thiamin diphosphate (R07602, EC 1.2.4.4). Catalysed by 2-oxoisovalerate dehydrogenase E1 component subunit alpha: bkdA; 2-oxoisovalerate dehydrogenase E1 component subunit beta: bkdB.
(3) [Dihydrolipoyllysine-residue (2-methylpropanoyl)transferase] S-(3-methylbutanoyl)dihydrolipoyllysine <=> 3-Methylbutanoyl-CoA + Enzyme N6-(dihydrolipoyl)lysine. 3-Methylbutanoyl-CoA + Enzyme N6-(dihydrolipoyl)lysine <=> CoA + [Dihydrolipoyllysine-residue (2-methylpropanoyl)transferase] S-(3-methylbutanoyl)dihydrolipoyllysine (R04097, EC 2.3.1.168). Catalysed by 2-oxoisovalerate dehydrogenase E2 component (dihydrolipoyl transacylase): bkdC (MAA44156_02628).
(4) Enzyme N6-(dihydrolipoyl)lysine <=> Enzyme N6-(lipoyl)lysine. Reaction R07618 (lpdC), as in step 3 of reaction sequence 16.
(5) From the product of step 3: 3-Methylbutanoyl-CoA <=> 3-Methylcrotonyl-CoA. 3-Methylbutanoyl-CoA + FAD <=> 3-Methylcrotonyl-CoA + FADH2 (R04095, EC 1.3.8.7). Catalysed by acyl-CoA dehydrogenase: MAA44156_00666, bbsG_3, bbsG_6.
(6) 3-Methylcrotonyl-CoA <=> 3-Methylglutaconyl-CoA. ATP + 3-Methylcrotonyl-CoA + HCO3- <=> ADP + Orthophosphate + 3-Methylglutaconyl-CoA (R04138, EC 6.4.1.4). Catalysed by 3-methylcrotonyl-CoA carboxylase alpha subunit: accA1_1 (MAA44156_02634).
(7) 3-Methylglutaconyl-CoA <=> (S)-3-Hydroxy-3-methylglutaryl-CoA. Reaction R02085.
(8) (S)-3-Hydroxy-3-methylglutaryl-CoA <=> Acetoacetate. (S)-3-Hydroxy-3-methylglutaryl-CoA <=> Acetyl-CoA + Acetoacetate (R01360, EC 4.1.3.4). Catalysed by hydroxymethylglutaryl-CoA lyase: yngG (MAA44156_00668).

Reaction sequence 57
(1) L-Glutamate <=> L-Glutamyl-tRNA(Glu). tRNA(Glu) + L-Glutamate + ATP <=> L-Glutamyl-tRNA(Glu) + Diphosphate + AMP (R05578, EC 6.1.1.17). Catalysed by glutamyl-tRNA synthetase: gltX (MAA44156_00858).
(2) L-Glutamyl-tRNA(Glu) <=> (S)-4-Amino-5-oxopentanoate. Reaction R04109 (hemA), as in step 1 of reaction sequence 13.
(3) (S)-4-Amino-5-oxopentanoate <=> 5-Aminolevulinate. Reaction R02272 (hemL), as in step 2 of reaction sequence 13.
(4) 5-Aminolevulinate <=> Porphobilinogen. Reaction R00036 (hemB), as in step 3 of reaction sequence 13.
(5) Porphobilinogen <=> Hydroxymethylbilane. Reaction R00084 (hemC), as in step 4 of reaction sequence 13.
(6) Hydroxymethylbilane <=> Uroporphyrinogen III. Reaction R03165 (nasF), as in step 5 of reaction sequence 13.

This pathway is Metabolic pathways - Mycobacterium avium subsp. avium.
KEGG pathway mavm01100
